One subsystem of Gut microbiome atlas model msp_0280, a genome-scale metabolic model of Sutterella wadsworthensis 2 (metagenomic species pangenome msp_0280): 12 reactions.
The model file names no subsystems; reactions are grouped by the subsystem or pathway that their identifiers have in BiGG, VMH, KEGG or MetaCyc, so a group may be only a fragment of its pathway.

- ATP + D-Ribose -> ADP + ribose-5-phosphate in the cytosol. ATP:D-ribose 5-phosphotransferase (EC 2.7.1.15), no gene assigned.
- ATP + ribose-5-phosphate -> AMP + PRPP in the cytosol. ATP:D-ribose-5-phosphate pyrophosphotransferase (EC 2.7.6.1), no gene assigned.
- ribose-5-phosphate <-> D-Ribulose5-phosphate in the cytosol. D-Ribose-5-phosphate ketol-isomerase (EC 5.3.1.6), no gene assigned.
- D-Ribulose5-phosphate <-> D-Xylulose5-phosphate in the cytosol. D-Ribulose-5-phosphate 3-epimerase (EC 5.1.3.1), no gene assigned.
- Formaldehyde + D-Ribulose5-phosphate -> D-arabino-6-Phospho-hex-3-ulose in the cytosol. D-arabino-3-Hexulose 6-phosphate formaldehyde-lyase (EC 4.1.2.-), no gene assigned.
- Ribose 1-phosphate <-> ribose-5-phosphate in the cytosol. D-Ribose 1,5-phosphomutase (EC 5.4.2.2, 5.4.2.7), no gene assigned.
- deoxyribose-5-phosphate <-> Acetaldehyde + Glyceraldehyde3-phosphate in the cytosol. 2-Deoxy-D-ribose-5-phosphate acetaldehyde-lyase (EC 4.1.2.4), no gene assigned.
- Glyceraldehyde3-phosphate + Sedoheptulose7-phosphate -> ribose-5-phosphate + D-Xylulose5-phosphate in the cytosol. Sedoheptulose-7-phosphate:D-glyceraldehyde-3-phosphate (EC 2.2.1.1), no gene assigned.
- ATP + 2-keto-3-deoxygluconate -> ADP + 2-Keto-3-deoxy-6-phosphogluconate in the cytosol. ATP:2-dehydro-3-deoxy-D-gluconate 6-phosphotransferase (EC 2.7.1.45), no gene assigned.
- ADP + deoxyribose-5-phosphate <-> ATP + Thyminose in the cytosol. Deoxyribokinase (EC 2.7.1.15), no gene assigned.
- H2O + D-Glyceraldehyde + Oxidizedferredoxin <-> H+ + Glycerate + Reducedferredoxin in the cytosol. glyceraldehyde ferredoxin oxidoreductase (EC 1.2.7.5), no gene assigned.
- ATP + Glycerate -> ADP + 2-Phospho-D-glycerate in the cytosol. glycerate kinase (EC 2.7.1.31), no gene assigned.

Subsystem: Pentose phosphate pathway